Miscellaneous in Streptococcus mutans W6
Subsystem of AGORA2 Streptococcus mutans W6, a genome-scale metabolic model of Streptococcus mutans W6, version 2.01. It holds 6 reactions and 10 genes.

- L-arginine + Glyceraldehyde 3-phosphate <-> H+ + L-N2-(2-Carboxyethyl)arginine + phosphate in the cytosol. D-Glyceraldehyde 3-phosphate phosphatase, encoded by murA [WP_002262937.1] or WP_002292687.1 or SMU78_RS04590 or SMU78_RS04805.
- CO2 + H2O <-> H+ + Bicarbonate in the cytosol. Carboxylic Acid Dissociation (EC 4.2.1.1), encoded by (SMU78_RS09225 or SMU78_RS04920) or (WP_002278112.1 or WP_002262519.1).
- 2-Hydroxymethylnaphthalene + NAD+ <-> 2-Naphthaldehyde + H+ + NADH in the cytosol. alcohol:NAD+ oxidoreductase, encoded by SMU78_RS09405 or SMU78_RS09000.
- 1-Hydroxymethylnaphthalene + NAD+ <-> 1-Naphthaldehyde + H+ + NADH in the cytosol. alcohol:NAD+ oxidoreductase, encoded by SMU78_RS09405 or SMU78_RS09000.
- Primary alcohol + NAD+ <-> Aldehyde + H+ + NADH in the cytosol. primary_alcohol:NAD+ oxidoreductase, encoded by SMU78_RS09405 or SMU78_RS09000.
- Secondary alcohol + NAD+ <-> H+ + Ketone + NADH in the cytosol. Secondary_alcohol:NAD+ oxidoreductase, encoded by SMU78_RS09000 or SMU78_RS09405.

Genes: murA, WP_002292687.1, SMU78_RS04590, SMU78_RS04805, SMU78_RS09225, SMU78_RS04920, WP_002278112.1, WP_002262519.1, SMU78_RS09405, SMU78_RS09000